Starch and sucrose metabolism in Escherichia coli 2850750
Subsystem of AGORA2 Escherichia coli 2850750, a genome-scale metabolic model of Escherichia coli 2850750, version 2.01. It holds 25 reactions and 30 genes.

reaction | equation | compartment | EC | gene rule | PMID
1,4-beta-D-Glucan glucohydrolase | cellobiose + H2O => 2 D-glucose | cytosol | 3.2.1.21 | WP_001714167.1 | -
beta-glucosidase (methyl-alpha-D-glucoside) | H2O + alpha-Methyl-D-glucoside <=> D-glucose + methanol | cytosol | 3.2.1.21 | WP_001714167.1 | -
beta-glucosidase | H2O + beta-Methylglucoside <=> D-glucose + methanol | cytosol | 3.2.1.21 | WP_001714167.1 | -
Sucrose:sucrose 1F-beta-D-fructosyltransferase | 2 Sucrose <=> 1F-beta-D-Fructosylsucrose + D-glucose | cytosol | - | WP_001297200.1 or EC2850750_RS06355 | -
beta-glucoside kinase, cellobiose kinase | ATP + cellobiose => 6-Phospho-beta-D-glucosyl-(1,4)-D-glucose + ADP + H+ | cytosol | - | WP_001116555.1 or EC2850750_RS07225 | -
glycogen synthase (ADPGlc) | ADP alpha-D-glucoside(2-) => ADP + Glycogen + H+ | cytosol | 2.4.1.21 | EC2850750_RS20550 | -
glycogen phosphorylase | Glycogen + phosphate => D-Glucose 1-phosphate | cytosol | - | (EC2850750_RS20480 or WP_001714461.1) or (WP_001555176.1 or EC2850750_RS20545) | -
3 phospho D glyceroyl phosphate alpha D glucose 1 phosphate 6 phosphotransferase | 3-Phospho-D-glyceroyl phosphate + D-Glucose 1-phosphate => 3-Phospho-D-glycerate + Alpha-D-Glucose 1,6-bisphosphate | cytosol | - | EC2850750_RS23225 | -
D Glucose 1 phosphate D glucose 1 phosphate 6 phosphotransferase irreversible | 2 D-Glucose 1-phosphate + H+ => Alpha-D-Glucose 1,6-bisphosphate + D-glucose | cytosol | - | WP_001296796.1 | -
Maltodextrin phosphorylase (maltopentaose) | maltopentaose + phosphate <=> D-Glucose 1-phosphate + Maltotetraose | cytosol | 2.4.1.1 | WP_001714461.1 or EC2850750_RS20480 | -
Maltodextrin phosphorylase (maltohexaose) | Maltohexaose + phosphate <=> D-Glucose 1-phosphate + maltopentaose | cytosol | 2.4.1.1 | EC2850750_RS20480 or WP_001714461.1 | -
Maltodextrin phosphorylase (maltoheptaose) | maltoheptaose + phosphate <=> D-Glucose 1-phosphate + Maltohexaose | cytosol | 2.4.1.1 | EC2850750_RS20480 or WP_001714461.1 | -
Amylomaltase (maltohexaose) | Maltose + Maltohexaose => D-glucose + maltoheptaose | cytosol | 2.4.1.25 | EC2850750_RS20475 | -
Amylomaltase (maltopentaose) | Maltose + maltopentaose => D-glucose + Maltohexaose | cytosol | 2.4.1.25 | EC2850750_RS20475 | -
Amylomaltase (maltotetraose) | Maltose + Maltotetraose => D-glucose + maltopentaose | cytosol | 2.4.1.25 | EC2850750_RS20475 | -
maltose-6-phosphate hydrolase | H2O + Maltose 6-phosphate => D-Glucose 6-phosphate + D-glucose | cytosol | 3.2.1.122 | - | -
alpha,alpha-trehalose-phosphate synthase (UDP-forming) | D-Glucose 6-phosphate + UDPglucose => H+ + alpha,alpha-Trehalose 6-phosphate + UDP | cytosol | 2.4.1.15 | EC2850750_RS12200 | -
trehalose-6-phosphate hydrolase | H2O + alpha,alpha-Trehalose 6-phosphate => D-Glucose 6-phosphate + D-glucose | cytosol | 3.2.1.93 | EC2850750_RS25050 | -
trehalose-phosphatase | H2O + alpha,alpha-Trehalose 6-phosphate => phosphate + Trehalose | cytosol | 3.1.3.12 | EC2850750_RS12205 | -
maltose trehalose isomerase | Trehalose <=> Maltose | cytosol | 5.4.99.16 | WP_000064241.1 or EC2850750_RS17480 | -
Amylomaltase (maltotriose) | Maltose + maltotriose => D-glucose + Maltotetraose | cytosol | 2.4.1.25 | EC2850750_RS20475 | -
Alpha-Glucosidase | H2O + Maltose => 2 D-glucose | cytosol | 3.2.1.20 | (WP_000380843.1 or WP_001714366.1) or EC2850750_RS03145 or EC2850750_RS04970 | -
maltose O-acetyltransferase | Acetyl-CoA + Maltose <=> Acetyl-maltose + CoA | cytosol | 2.3.1.79 | WP_001713952.1 or EC2850750_RS03445 | -
Alpha, Alpha-Trehalase | H2O + Trehalose => 2 D-glucose | cytosol | 3.2.1.28 | (WP_000934218.1 or EC2850750_RS07930) or EC2850750_RS21055 or (EC2850750_RS10710 or WP_000945889.1) | -
UDPglucose Pyrophosphohydrolase | H2O + UDPglucose => D-Glucose 1-phosphate + 2 H+ + UMP | cytosol | 3.6.1.45, 3.6.1.8, 3.6.1.9 | EC2850750_RS03555 | -